# Carbon metabolism - Chlamydia trachomatis A/7249
KEGG pathway ctrz01200
Organism: Chlamydia trachomatis A/7249 (Prokaryotes > Bacteria > Chlamydiota > Chlamydia)
The steps and any description are KEGG's general ones. This genome's genes are matched to them by orthology.
Class: Pathway map

Carbon metabolism is the most basic aspect of life. This map presents an overall view of central carbon metabolism, where the number of carbons is shown for each compound denoted by a circle, excluding a cofactor (CoA, CoM, THF, or THMPT) that is replaced by an asterisk. The map contains carbon utilization pathways of glycolysis (map00010), pentose phosphate pathway (map00030), and citrate cycle (map00020), and six known carbon fixation pathways (map00710 and map00720) as well as some pathways of methane metabolism (map00680). The six carbon fixation pathways are: (1) reductive pentose phosphate cycle (Calvin cycle) in plants and cyanobacteria that perform oxygenic photosynthesis, (2) reductive citrate cycle in photosynthetic green sulfur bacteria and some chemolithoautotrophs, (3) 3-hydroxypropionate bi-cycle in photosynthetic green nonsulfur bacteria, two variants of 4-hydroxybutyrate pathways in Crenarchaeota called (4) hydroxypropionate-hydroxybutyrate cycle and (5) dicarboxylate-hydroxybutyrate cycle, and (6) reductive acetyl-CoA pathway in methanogenic bacteria.

Pentose phosphate pathway (Pentose phosphate cycle) (module M00004, complete in this genome):
1) beta-D-Glucose 6-phosphate => D-Glucono-1,5-lactone 6-phosphate. beta-D-Glucose 6-phosphate + NADP+ <=> D-Glucono-1,5-lactone 6-phosphate + NADPH + H+ (R02736, EC 1.1.1.363, 1.1.1.49). Catalysed by glucose-6-phosphate 1-dehydrogenase: A7249_00197. Alternatively: beta-D-Glucose 6-phosphate + NAD+ <=> D-Glucono-1,5-lactone 6-phosphate + NADH + H+ (R10907, EC 1.1.1.363). Catalysed by glucose-6-phosphate 1-dehydrogenase: A7249_00197.
2) D-Glucono-1,5-lactone 6-phosphate => 6-Phospho-D-gluconate. D-Glucono-1,5-lactone 6-phosphate + H2O <=> 6-Phospho-D-gluconate (R02035, EC 3.1.1.31). Catalysed by 6-phosphogluconolactonase: A7249_00198.
3) 6-Phospho-D-gluconate => D-Ribulose 5-phosphate. 6-Phospho-D-gluconate + NADP+ <=> D-Ribulose 5-phosphate + CO2 + NADPH + H+ (R01528, EC 1.1.1.44). Catalysed by 6-phosphogluconate dehydrogenase: A7249_00067. Alternatively: 6-Phospho-D-gluconate + NAD+ <=> D-Ribulose 5-phosphate + CO2 + NADH + H+ (R10221, EC 1.1.1.343). Catalysed by 6-phosphogluconate dehydrogenase: A7249_00067.
4) D-Ribulose 5-phosphate <=> D-Xylulose 5-phosphate (R01529, EC 5.1.3.1). Catalysed by ribulose-phosphate 3-epimerase: A7249_00124.
5) From the product of step 3: D-Ribulose 5-phosphate <=> D-Ribose 5-phosphate. D-Ribose 5-phosphate <=> D-Ribulose 5-phosphate (R01056, EC 5.3.1.6). Catalysed by ribose 5-phosphate isomerase A: A7249_00227.
6) D-Ribose 5-phosphate + D-Xylulose 5-phosphate <=> Sedoheptulose 7-phosphate + D-Glyceraldehyde 3-phosphate. Sedoheptulose 7-phosphate + D-Glyceraldehyde 3-phosphate <=> D-Ribose 5-phosphate + D-Xylulose 5-phosphate (R01641, EC 2.2.1.1). Catalysed by transketolase: A7249_00809.
7) Sedoheptulose 7-phosphate + D-Glyceraldehyde 3-phosphate <=> D-Erythrose 4-phosphate + D-Fructose 6-phosphate (R08575, EC 2.2.1.2). Catalysed by transaldolase: A7249_00329.
8) D-Erythrose 4-phosphate + D-Xylulose 5-phosphate <=> D-Fructose 6-phosphate + D-Glyceraldehyde 3-phosphate. D-Fructose 6-phosphate + D-Glyceraldehyde 3-phosphate <=> D-Erythrose 4-phosphate + D-Xylulose 5-phosphate (R01067, EC 2.2.1.1). Catalysed by transketolase: A7249_00809.
9) D-Fructose 6-phosphate <=> alpha-D-Glucose 6-phosphate. alpha-D-Glucose 6-phosphate <=> D-Fructose 6-phosphate (R13199, EC 5.3.1.9). Catalysed by glucose-6-phosphate isomerase: A7249_00404.
10) alpha-D-Glucose 6-phosphate <=> beta-D-Glucose 6-phosphate (R02739, EC 5.3.1.9). Catalysed by glucose-6-phosphate isomerase: A7249_00404.

Glycolysis, core module involving three-carbon compounds (module M00002, complete in this genome):
1) Glycerone phosphate <=> D-Glyceraldehyde 3-phosphate. D-Glyceraldehyde 3-phosphate <=> Glycerone phosphate (R01015, EC 5.3.1.1). Catalysed by triosephosphate isomerase (TIM): A7249_00348.
2) D-Glyceraldehyde 3-phosphate <=> 3-Phospho-D-glyceroyl phosphate. D-Glyceraldehyde 3-phosphate + Orthophosphate + NAD+ <=> 3-Phospho-D-glyceroyl phosphate + NADH + H+ (R01061, EC 1.2.1.12). Catalysed by glyceraldehyde 3-phosphate dehydrogenase (phosphorylating): A7249_00544.
3) 3-Phospho-D-glyceroyl phosphate <=> 3-Phospho-D-glycerate. ATP + 3-Phospho-D-glycerate <=> ADP + 3-Phospho-D-glyceroyl phosphate (R01512, EC 2.7.2.3). Catalysed by phosphoglycerate kinase: A7249_00744.
4) 3-Phospho-D-glycerate <=> 2-Phospho-D-glycerate. 2-Phospho-D-glycerate <=> 3-Phospho-D-glycerate (R01518, EC 5.4.2.11). Catalysed by 2,3-bisphosphoglycerate-dependent phosphoglycerate mutase: A7249_00774.
5) 2-Phospho-D-glycerate <=> Phosphoenolpyruvate. 2-Phospho-D-glycerate <=> Phosphoenolpyruvate + H2O (R00658, EC 4.2.1.11). Catalysed by enolase 1/2/3: A7249_00627.
6) Phosphoenolpyruvate => Pyruvate. ATP + Pyruvate <=> ADP + Phosphoenolpyruvate (R00200, EC 2.7.1.40). Catalysed by pyruvate kinase: A7249_00353.

Citrate cycle, second carbon oxidation, 2-oxoglutarate => oxaloacetate (module M00011, complete in this genome):
1) 2-Oxoglutarate + Enzyme N6-(lipoyl)lysine => [Dihydrolipoyllysine-residue succinyltransferase] S-succinyldihydrolipoyllysine. 2-Oxoglutarate + Thiamin diphosphate <=> 3-Carboxy-1-hydroxypropyl-ThPP + CO2 (R00621, EC 1.2.4.2). Catalysed by 2-oxoglutarate dehydrogenase E1 component: A7249_00056. Then: 3-Carboxy-1-hydroxypropyl-ThPP + Enzyme N6-(lipoyl)lysine <=> [Dihydrolipoyllysine-residue succinyltransferase] S-succinyldihydrolipoyllysine + Thiamin diphosphate (R03316, EC 1.2.4.2). Catalysed by 2-oxoglutarate dehydrogenase E1 component: A7249_00056. Alternatively: 2-Oxoglutarate + Enzyme N6-(lipoyl)lysine <=> [Dihydrolipoyllysine-residue succinyltransferase] S-succinyldihydrolipoyllysine + CO2 (R01700, EC 1.2.4.2). Catalysed by 2-oxoglutarate dehydrogenase E1 component: A7249_00056.
2) [Dihydrolipoyllysine-residue succinyltransferase] S-succinyldihydrolipoyllysine => Succinyl-CoA + Enzyme N6-(dihydrolipoyl)lysine. Succinyl-CoA + Enzyme N6-(dihydrolipoyl)lysine <=> CoA + [Dihydrolipoyllysine-residue succinyltransferase] S-succinyldihydrolipoyllysine (R02570, EC 2.3.1.61). Catalysed by 2-oxoglutarate dehydrogenase E2 component (dihydrolipoamide succinyltransferase): A7249_00057, A7249_00427.
3) Enzyme N6-(dihydrolipoyl)lysine => Enzyme N6-(lipoyl)lysine. Enzyme N6-(dihydrolipoyl)lysine + NAD+ <=> Enzyme N6-(lipoyl)lysine + NADH + H+ (R07618, EC 1.8.1.4). Catalysed by dihydrolipoyl dehydrogenase: A7249_00597.
4) Succinyl-CoA <=> Succinate. ATP + Succinate + CoA <=> ADP + Orthophosphate + Succinyl-CoA (R00405, EC 6.2.1.5). Catalysed by succinyl-CoA synthetase alpha subunit: A7249_00885; succinyl-CoA synthetase beta subunit: A7249_00884.
5) Succinate <=> Fumarate. Quinone + Succinate <=> Hydroquinone + Fumarate (R02164, EC 1.3.5.1). Catalysed by succinate dehydrogenase flavoprotein subunit: A7249_00633; succinate dehydrogenase iron-sulfur subunit: A7249_00631; succinate dehydrogenase cytochrome b subunit: A7249_00634.
6) Fumarate <=> (S)-Malate. (S)-Malate <=> Fumarate + H2O (R01082, EC 4.2.1.2). Catalysed by fumarate hydratase, class II: A7249_00920.
7) (S)-Malate <=> Oxaloacetate. (S)-Malate + NAD+ <=> Oxaloacetate + NADH + H+ (R00342, EC 1.1.1.37). Catalysed by malate dehydrogenase: A7249_00402.

Reductive pentose phosphate cycle (Calvin cycle) (module M00165, partly present):
1) CO2 + D-Ribulose 1,5-bisphosphate => 3-Phospho-D-glycerate. Reaction R00024. No gene is listed for this step.
2) 3-Phospho-D-glycerate <=> 3-Phospho-D-glyceroyl phosphate. Reaction R01512 (A7249_00744), as in step 3 of module M00002.
3) 3-Phospho-D-glyceroyl phosphate <=> D-Glyceraldehyde 3-phosphate. Reaction R01061 (A7249_00544), as in step 2 of module M00002.
4) D-Glyceraldehyde 3-phosphate <=> Glycerone phosphate. Reaction R01015 (A7249_00348), as in step 1 of module M00002.
5) D-Glyceraldehyde 3-phosphate + Glycerone phosphate <=> D-Fructose 1,6-bisphosphate. D-Fructose 1,6-bisphosphate <=> Glycerone phosphate + D-Glyceraldehyde 3-phosphate (R01068, EC 4.1.2.13). Catalysed by fructose-bisphosphate aldolase, class I: A7249_00229.
6) D-Fructose 1,6-bisphosphate => D-Fructose 6-phosphate. Reaction R00762. No gene is listed for this step.
7) D-Fructose 6-phosphate + D-Glyceraldehyde 3-phosphate <=> D-Erythrose 4-phosphate + D-Xylulose 5-phosphate. Reaction R01067 (A7249_00809), as in step 8 of module M00004.
8) D-Erythrose 4-phosphate + Glycerone phosphate => Sedoheptulose 1,7-bisphosphate. Sedoheptulose 1,7-bisphosphate <=> Glycerone phosphate + D-Erythrose 4-phosphate (R01829, EC 4.1.2.13). Catalysed by fructose-bisphosphate aldolase, class I: A7249_00229.
9) From the product of step 7: D-Erythrose 4-phosphate + D-Fructose 6-phosphate <=> Sedoheptulose 7-phosphate + D-Glyceraldehyde 3-phosphate. Reaction R08575 (A7249_00329), as in step 7 of module M00004.
10) From the product of step 8: Sedoheptulose 1,7-bisphosphate => Sedoheptulose 7-phosphate. Reaction R01845. No gene is listed for this step.
11) Sedoheptulose 7-phosphate + D-Glyceraldehyde 3-phosphate <=> D-Ribose 5-phosphate + D-Xylulose 5-phosphate. Reaction R01641 (A7249_00809), as in step 6 of module M00004.
12) D-Ribose 5-phosphate <=> D-Ribulose 5-phosphate. Reaction R01056 (A7249_00227), as in step 5 of module M00004.
13) From the product of step 11: D-Xylulose 5-phosphate <=> D-Ribulose 5-phosphate. Reaction R01529 (A7249_00124), as in step 4 of module M00004.
14) D-Ribulose 5-phosphate => D-Ribulose 1,5-bisphosphate. Reaction R01523. No gene is listed for this step.

Further reactions:
Acetyl-CoA => Malonyl-CoA. ATP + Acetyl-CoA + HCO3- <=> ADP + Orthophosphate + Malonyl-CoA (R00742, EC 6.4.1.2). Catalysed by acetyl-CoA carboxylase, biotin carboxylase subunit: A7249_00127; acetyl-CoA carboxylase carboxyl transferase subunit alpha: A7249_00281; acetyl-CoA carboxylase carboxyl transferase subunit beta: A7249_00309; acetyl-CoA carboxylase biotin carboxyl carrier protein: A7249_00126.
D-Fructose 6-phosphate => D-Fructose 1,6-bisphosphate. ATP + D-Fructose 6-phosphate <=> ADP + D-Fructose 1,6-bisphosphate (R00756, EC 2.7.1.11). Catalysed by 6-phosphofructokinase 1: A7249_00217.
Glycine => L-Serine. 5,10-Methylenetetrahydrofolate + Glycine + H2O <=> Tetrahydrofolate + L-Serine (R00945, EC 2.1.2.1). Catalysed by glycine hydroxymethyltransferase: A7249_00463.
Glycine => Ammonia. Glycine + Tetrahydrofolate + NAD+ <=> 5,10-Methylenetetrahydrofolate + Ammonia + CO2 + NADH + H+ (R01221, EC 1.4.1.27). Catalysed by dihydrolipoyl dehydrogenase: A7249_00597; glycine cleavage system H protein: A7249_00298.
10-Formyltetrahydrofolate => 5,10-Methenyltetrahydrofolate. 5,10-Methenyltetrahydrofolate + H2O <=> 10-Formyltetrahydrofolate + H+ (R01655, EC 3.5.4.9). Catalysed by methylenetetrahydrofolate dehydrogenase (NADP+) / methenyltetrahydrofolate cyclohydrolase: A7249_00082.
5,10-Methenyltetrahydrofolate => 5,10-Methylenetetrahydrofolate. 5,10-Methylenetetrahydrofolate + NADP+ <=> 5,10-Methenyltetrahydrofolate + NADPH (R01220, EC 1.5.1.5). Catalysed by methylenetetrahydrofolate dehydrogenase (NADP+) / methenyltetrahydrofolate cyclohydrolase: A7249_00082.
Dihydrolipoylprotein => Lipoylprotein. Dihydrolipoylprotein + NAD+ <=> Lipoylprotein + NADH + H+ (R03815, EC 1.8.1.4). Catalysed by dihydrolipoyl dehydrogenase: A7249_00597.
Pyruvate => Acetyl-CoA. Pyruvate + CoA + NAD+ <=> Acetyl-CoA + CO2 + NADH + H+ (R00209, EC 1.2.1.104). Catalysed by pyruvate dehydrogenase E1 component subunit alpha: A7249_00261; pyruvate dehydrogenase E1 component subunit beta: A7249_00262; dihydrolipoyl dehydrogenase: A7249_00597; pyruvate dehydrogenase E2 component (dihydrolipoyllysine-residue acetyltransferase): A7249_00263.
2-Oxoglutarate => Succinyl-CoA. 2-Oxoglutarate + CoA + NAD+ <=> Succinyl-CoA + CO2 + NADH + H+ (R08549, EC 1.2.1.105). Catalysed by 2-oxoglutarate dehydrogenase E1 component: A7249_00056; dihydrolipoyl dehydrogenase: A7249_00597; 2-oxoglutarate dehydrogenase E2 component (dihydrolipoamide succinyltransferase): A7249_00057, A7249_00427.
alpha-D-Glucose 6-phosphate <=> beta-D-Fructose 6-phosphate (R02740, EC 5.3.1.9). Catalysed by glucose-6-phosphate isomerase: A7249_00404.

Modules complete in this genome:
Citrate cycle, second carbon oxidation, 2-oxoglutarate => oxaloacetate (M00011)
Glycolysis, core module involving three-carbon compounds (M00002)
Pentose phosphate pathway (Pentose phosphate cycle) (M00004)
Pentose phosphate pathway, oxidative phase, glucose-6P => ribulose-5P (M00006)
Pentose phosphate pathway, non-oxidative phase, fructose-6P => ribose-5P (M00007)
Pyruvate oxidation, pyruvate => acetyl-CoA (M00307)
